Carbon fixation pathways in prokaryotes in Acetobacterium woodii (strain ATCC 29683 / DSM 1030 / JCM 2381 / KCTC 1655)
Subsystem of Path2Models BMID000000140582, a genome-scale metabolic model of Acetobacterium woodii (strain ATCC 29683 / DSM 1030 / JCM 2381 / KCTC 1655). It holds 25 reactions and 72 genes.
The model assigns no subsystems; reactions are grouped by the KEGG pathway of their KEGG reaction, so a group may be only a fragment of its pathway. Arrows are two-way because the pipeline did not curate directions.

reaction | equation | compartment | EC | gene rule | PMID
isocitrate hydro-lyase (cis-aconitate-forming) | H2O + cis-aconitate(3-) <=> isocitrate(3-) | intracellular | 4.2.1.3 | Awo_c03540 | -
Isocitrate:NADP+ oxidoreductase (decarboxylating) | CO(2) + 2-oxoglutarate + NADPH <=> NADP(+) + isocitrate(3-) | intracellular | 1.1.1.42 | Awo_c24380 | -
5,10-methylenetetrahydrofolate:NADP+ oxidoreductase | (6R)-5,10-methylenetetrahydrofolate + NADP(+) <=> (6R)-5,10-methenyltetrahydrofolate + NADPH | intracellular | 1.5.1.5 | Awo_c09280 or MetaCyc_GI4Q_926_MONOMER | -
5,10-Methenyltetrahydrofolate 5-hydrolase (decyclizing) | H2O + (6R)-5,10-methenyltetrahydrofolate <=> H(+) + 10-formyltetrahydrofolate(2-) | intracellular | 3.5.4.9, 6.3.4.3 | Awo_c09280 or MetaCyc_GI4Q_925_MONOMER | -
Formate:tetrahydrofolate ligase (ADP-forming) | ATP + formate + (6S)-5,6,7,8-tetrahydrofolate <=> 10-formyltetrahydrofolate(2-) + ADP + phosphate | intracellular | 3.5.4.9, 6.3.4.3 | Awo_c08040 or Awo_c09260 or Awo_c16380 or Awo_c16390 or MetaCyc_GI4Q_924_MONOMER | -
formate:NADP+ oxidoreductase | formate + NADP(+) <=> CO(2) + NADPH | intracellular | 1.2.1.2, 1.2.1.43 | Awo_c08190 or Awo_c08210 or Awo_c21410 or MetaCyc_GI4Q_2139_MONOMER | -
2-oxoglutarate:ferredoxin oxidoreductase (decarboxylating) | 2 H(+) + CO(2) + 2 reduced ferredoxin + succinyl-CoA(5-) <=> CoA + 2 oxidized ferredoxin + 2-oxoglutarate | intracellular | 1.2.7.3 | Awo_c06200 or Awo_c06210 or Awo_c01690 or Awo_c09320 or Awo_c12540 or Awo_c23400 or Awo_c29400 | -
carbon-monoxide,water:ferredoxin oxidoreductase | CO(2) + reduced ferredoxin <=> oxidized ferredoxin + H2O + carbon monoxide(1+) | intracellular | 1.2.7.4 | Awo_c10740 or Awo_c11860 or Awo_c19050 or Awo_c19060 | -
Tetrahydrofolate + Acetyl-CoA <=> 5-Methyltetrahydrofolate + CoA + CO | (6S)-5,6,7,8-tetrahydrofolate + acetyl-CoA(4-) <=> 5-methyltetrahydrofolate(2-) + CoA + carbon monoxide(1+) | intracellular | 2.3.1.169 | Awo_c10710 or Awo_c10720 or Awo_c10760 or Awo_c33680 | -
5-Methyltetrahydrofolate:Corrinoid Co-methyltransferase | H(+) + 5-methyltetrahydrofolate(2-) + corrinoid <=> (6S)-5,6,7,8-tetrahydrofolate + Methyl-Co(III) corrinoid protein | intracellular | 2.1.1.-, 2.3.1.169 | Awo_c10730 | -
5-methyltetrahydrofolate:NAD+ oxidoreductase | H(+) + NADH(2-) + (6R)-5,10-methylenetetrahydrofolate <=> 5-methyltetrahydrofolate(2-) + NAD(+) | intracellular | 1.5.1.20 | MetaCyc_GI4Q_2799_MONOMER | -
(S)-malate:NAD+ oxidoreductase | H(+) + NADH(2-) + oxaloacetate <=> NAD(+) + (S)-malate | intracellular | 1.1.1.299, 1.1.1.37, 1.1.1.38 | - | -
(S)-malate hydro-lyase (fumarate-forming) | H2O + fumarate(2-) <=> (S)-malate | intracellular | 4.2.1.2 | Awo_c13650 or Awo_c13660 or MetaCyc_GI4Q_1363_MONOMER or MetaCyc_GI4Q_1364_MONOMER | -
pyruvate:ferredoxin 2-oxidoreductase (CoA-acetylating) | H(+) + CO(2) + reduced ferredoxin + acetyl-CoA(4-) <=> CoA + oxidized ferredoxin + pyruvate | intracellular | 1.2.7.-, 1.2.7.1 | Awo_c01690 or Awo_c01700 or Awo_c01710 or Awo_c01720 or Awo_c09320 or Awo_c12520 or Awo_c12530 or Awo_c12540 or Awo_c14920 or Awo_c14930 or Awo_c14960 or Awo_c23400 or Awo_c29400 or Awo_c29410 or Awo_c29420 or Awo_c29610 or Awo_c29620 or Awo_c24330 or MetaCyc_GI4Q_619_MONOMER or MetaCyc_GI4Q_620_MONOMER or MetaCyc_GI4Q_2431_MONOMER | -
Pyruvate:carbon-dioxide ligase (ADP-forming) | pyruvate + ATP + bicarbonate <=> H(+) + oxaloacetate + ADP + phosphate | intracellular | 6.4.1.1 | Awo_c26160 or MetaCyc_GI4Q_2614_MONOMER | -
acetyl-CoA:oxaloacetate C-acetyltransferase [(pro-S)-carboxymethyl-forming, ADP-phosphorylating] | CoA + citrate + ATP <=> acetyl-CoA(4-) + oxaloacetate + ADP + phosphate | intracellular | 2.3.3.8, 4.1.3.6 | Awo_c19610 | -
acetyl-CoA:phosphate acetyltransferase | CoA + acetyl phosphate(2-) <=> acetyl-CoA(4-) + phosphate | intracellular | 2.3.1.8 | Awo_c13200 or Awo_c25830 or MetaCyc_GI4Q_1318_MONOMER | -
Acetyl-CoA:carbon-dioxide ligase (ADP-forming) | H(+) + malonyl-CoA(5-) + ADP + phosphate <=> acetyl-CoA(4-) + ATP + bicarbonate | intracellular | 6.4.1.2 | Awo_c19110 or Awo_c19120 or Awo_c19130 or Awo_c19150 | -
(3S)-3-carboxy-3-hydroxypropanoyl-CoA glyoxylate-lyase (acetyl-CoA-forming) | acetyl-CoA(4-) + glyoxylate <=> (S)-malyl-CoA | intracellular | 4.1.3.24 | - | -
Acetate:CoA ligase (AMP-forming) | diphosphate(3-) + AMP + acetyl-CoA(4-) <=> CoA + acetate + ATP | intracellular | 6.2.1.1 | MetaCyc_GI4Q_1074_MONOMER or MetaCyc_GI4Q_3366_MONOMER | -
ATP:acetate phosphotransferase | acetyl phosphate(2-) + ADP <=> acetate + ATP | intracellular | 2.7.2.1, 2.7.2.15 | Awo_c21260 or MetaCyc_GI4Q_2124_MONOMER | -
ATP:pyruvate,phosphate phosphotransferase | pyruvate + ATP + phosphate <=> H(+) + diphosphate(3-) + AMP + phosphoenolpyruvate | intracellular | 2.7.9.1 | Awo_c13780 or Awo_c32170 or MetaCyc_GI4Q_1376_MONOMER or MetaCyc_GI4Q_3215_MONOMER | -
ATP:pyruvate,water phosphotransferase | H2O + pyruvate + ATP <=> 2 H(+) + AMP + phosphoenolpyruvate + phosphate | intracellular | 2.7.9.2 | Awo_c12800 or MetaCyc_GI4Q_1376_MONOMER | -
citrate hydro-lyase (cis-aconitate-forming) | H2O + cis-aconitate(3-) <=> citrate | intracellular | 4.2.1.3, 4.2.1.4 | Awo_c03540 or MetaCyc_GI4Q_354_MONOMER | -
Succinate:(acceptor) oxidoreductase | H(+) + succinate(2-) + FAD <=> H(+) + FADH2 + fumarate(2-) | intracellular | 1.3.5.1, 1.3.99.1 | Awo_c11800 | -